KBase model GCF_000007145.1: Pentose phosphate pathway
Organism: Xanthomonas campestris pv. campestris str. ATCC 33913
15 reactions and 17 genes.
The model file names no subsystems; reactions are grouped by the subsystem or pathway that their identifiers have in BiGG, VMH, KEGG or MetaCyc, so a group may be only a fragment of its pathway.

1. ATP:D-ribose 5-phosphotransferase, EC 2.7.1.15
   ATP + D-Ribose <-> ADP + H+ + ribose-5-phosphate  (cytosol)
   Genes: XCC0764

2. D-ribose-5-phosphate aldose-ketose-isomerase, EC 5.3.1.6
   ribose-5-phosphate <-> D-Ribulose5-phosphate  (cytosol)
   Genes: XCC3265

3. D-Ribulose-5-phosphate 3-epimerase, EC 5.1.3.1
   D-Ribulose5-phosphate <-> D-Xylulose5-phosphate  (cytosol)
   Genes: XCC0455

4. Sedoheptulose-7-phosphate:D-glyceraldehyde-3-phosphate glycolaldehyde transferase, EC 2.2.1.1
   Glyceraldehyde3-phosphate + Sedoheptulose7-phosphate <-> ribose-5-phosphate + D-Xylulose5-phosphate  (cytosol)
   Genes: XCC3220

5. ATP:D-ribose-5-phosphate diphosphotransferase, EC 2.7.6.1
   ATP + ribose-5-phosphate <-> AMP + H+ + PRPP  (cytosol)
   Genes: XCC0873

6. ATP:2-dehydro-3-deoxy-D-gluconate 6-phosphotransferase, EC 2.7.1.178, 2.7.1.45
   ATP + 2-keto-3-deoxygluconate <-> ADP + H+ + 2-Keto-3-deoxy-6-phosphogluconate  (cytosol)
   Genes: XCC0118

7. 2-dehydro-3-deoxy-D-gluconate-6-phosphate D-glyceraldehyde-3-phosphate-lyase, EC 4.1.2.-, 4.1.2.14
   2-Keto-3-deoxy-6-phosphogluconate <-> Pyruvate + Glyceraldehyde3-phosphate  (cytosol)
   Genes: XCC2140

8. sedoheptulose-7-phosphate:D-glyceraldehyde-3-phosphate glyceronetransferase, EC 2.2.1.2
   Glyceraldehyde3-phosphate + Sedoheptulose7-phosphate <-> D-fructose-6-phosphate + D-Erythrose4-phosphate  (cytosol)
   Genes: XCC0830

9. Deoxyribokinase, EC 2.7.1.15
   ADP + H+ + deoxyribose-5-phosphate <-> ATP + Thyminose  (cytosol)
   Genes: XCC0764

10. beta-D-Glucose-6-phosphate:NADP+ 1-oxoreductase, EC 1.1.1.49
   NADP + beta-D-Glucose 6-phosphate <-> NADPH + H+ + 6-phospho-D-glucono-1-5-lactone  (cytosol)
   Genes: XCC2136 and XCC3993

11. 6-Phospho-D-glucono-1,5-lactone lactonohydrolase, EC 3.1.1.31
   H2O + 6-phospho-D-glucono-1-5-lactone -> H+ + 6-Phospho-D-gluconate  (cytosol)
   Genes: XCC2138

12. 6-Phospho-D-gluconate hydro-lyase(2-dehydro-3-deoxy-6-phospho-D-gluconate-forming), EC 4.2.1.12
   6-Phospho-D-gluconate -> H2O + 2-Keto-3-deoxy-6-phosphogluconate  (cytosol)
   Genes: XCC2139

13. 6-Phospho-D-gluconate:NADP+ 2-oxidoreductase (decarboxylating), EC 1.1.1.351, 1.1.1.44
   NADP + 6-Phospho-D-gluconate -> NADPH + CO2 + D-Ribulose5-phosphate  (cytosol)
   Genes: XCC3439

14. ATP:D-Gluconate 6-phosphotransferase, EC 2.7.1.12
   ATP + GLCN <-> ADP + H+ + 6-Phospho-D-gluconate  (cytosol)
   Genes: XCC4079

15. D-Glucono-1,5-lactone lactonohydrolase, EC 3.1.1.17
   H2O + Gluconolactone -> H+ + GLCN  (cytosol)
   Genes: XCC0814 and XCC3591 and XCC4113